2702.176 (emmamglass/Gardnerella_Pangenome): Tyrosine metabolism
Organism: Gardnerella vaginalis
5 reactions and 5 genes.
The model file names no subsystems; reactions are grouped by the subsystem or pathway that their identifiers have in BiGG, VMH, KEGG or MetaCyc, so a group may be only a fragment of its pathway.
The model names genes by KEGG entries, such as aad:TC41_0457. These are probably homologs, not this organism's own genes.

reaction | equation | compartment | EC | gene rule | PMID
rxn03041_c: 5-Oxopent-3-ene-1,2,5-tricarboxylate carboxy-lyase | 5-Carboxy-2-oxohept-3-enedioate + H+ => 2-Hydroxyhepta-2,4-dienedioate + CO2 | cytosol | 4.1.1.68 | aad:TC41_0457 | -
rxn02885_c: rxn02885 | 2-Oxohept-3-enedioate <=> 2-Hydroxyhepta-2,4-dienedioate | cytosol | 5.3.2.M1, 5.3.3.- | aad:TC41_0457 | -
rxn01494_c: 3,4-Dihydroxy-L-Phenylalanine:Oxygen 4,5-Oxidoreductase (Recyclizing) | L-Dopa + O2 => 4-(L-Alanin-3-yl)-2-hydroxy-cis,cis-muconate 6-semialdehyde + H+ | cytosol | 1.13.11.-, 1.13.11.29 | mtv:RVBD_0781 | -
rxn02397_c: 3-(4-Hydroxyphenyl)pyruvate keto-enol-isomerase | p-hydroxyphenylpyruvate => 4-Hydroxy-enol-phenylpyruvate | cytosol | 5.3.2.1 | nop:Nos7524_1812 | -
rxn38318_c: 3,4-Dihydroxyphenylglycolaldehyde Reductase | 3,4-Dihydroxymandelaldehyde + NADH + H+ <=> 3,4-Dihydroxyphenylethyleneglycol + NAD | cytosol | 1.1.1.1 | gvg:HMPREF0421_20841 or gvg:HMPREF0421_21285 | -

Genes: aad:TC41_0457, mtv:RVBD_0781, nop:Nos7524_1812, gvg:HMPREF0421_20841, gvg:HMPREF0421_21285